Model Exported from COBRA Toolbox (ashi198/GSMM_internship): Exchange/demand reaction
Organism: an organism or community that the file does not name
161 reactions and 103 genes.

1. Demand for ATP, Cytosolic
   ATP + H2O -> ADP + H+ + phosphate  (cytoplasm)

2. DNA replication
   -> DNA replication  (cytoplasm)
   Genes: (1A01.fsa_assembly.RAST.CDS.1698 and 1A01.fsa_assembly.RAST.CDS.4770 and 1A01.fsa_assembly.RAST.CDS.4773 and 1A01.fsa_assembly.RAST.CDS.5036 and 1A01.fsa_assembly.RAST.CDS.2022 and 1A01.fsa_assembly.RAST.CDS.2347 and 1A01.fsa_assembly.RAST.CDS.1552 and 1A01.fsa_assembly.RAST.CDS.4197 and 1A01.fsa_assembly.RAST.CDS.4771 and 1A01.fsa_assembly.RAST.CDS.1903 and 1A01.fsa_assembly.RAST.CDS.1800) or 1A01.fsa_assembly.RAST.CDS.1397 or 1A01.fsa_assembly.RAST.CDS.2510 or 1A01.fsa_assembly.RAST.CDS.4961 or 1A01.fsa_assembly.RAST.CDS.1563 or 1A01.fsa_assembly.RAST.CDS.2139 or 1A01.fsa_assembly.RAST.CDS.2003

3. Protein biosynthesis
   -> Protein biosynthesis  (cytoplasm)
   Genes: (1A01.fsa_assembly.RAST.CDS.2420 and 1A01.fsa_assembly.RAST.CDS.1537 and 1A01.fsa_assembly.RAST.CDS.1925 and 1A01.fsa_assembly.RAST.CDS.4844 and 1A01.fsa_assembly.RAST.CDS.2426 and 1A01.fsa_assembly.RAST.CDS.2421 and 1A01.fsa_assembly.RAST.CDS.2413 and 1A01.fsa_assembly.RAST.CDS.4841 and 1A01.fsa_assembly.RAST.CDS.710 and 1A01.fsa_assembly.RAST.CDS.4997 and 1A01.fsa_assembly.RAST.CDS.2407 and 1A01.fsa_assembly.RAST.CDS.2422 and 1A01.fsa_assembly.RAST.CDS.4778 and 1A01.fsa_assembly.RAST.CDS.2433 and 1A01.fsa_assembly.RAST.CDS.4858 and 1A01.fsa_assembly.RAST.CDS.1656 and 1A01.fsa_assembly.RAST.CDS.2434 and 1A01.fsa_assembly.RAST.CDS.2415 and 1A01.fsa_assembly.RAST.CDS.1311 and (1A01.fsa_assembly.RAST.CDS.2348 or 1A01.fsa_assembly.RAST.CDS.1523) and 1A01.fsa_assembly.RAST.CDS.2425 and 1A01.fsa_assembly.RAST.CDS.2424 and 1A01.fsa_assembly.RAST.CDS.2281 and 1A01.fsa_assembly.RAST.CDS.2430 and 1A01.fsa_assembly.RAST.CDS.2100 and 1A01.fsa_assembly.RAST.CDS.2435 and 1A01.fsa_assembly.RAST.CDS.2411 and 1A01.fsa_assembly.RAST.CDS.341 and 1A01.fsa_assembly.RAST.CDS.4621 and 1A01.fsa_assembly.RAST.CDS.2099 and 1A01.fsa_assembly.RAST.CDS.4622 and 1A01.fsa_assembly.RAST.CDS.293 and 1A01.fsa_assembly.RAST.CDS.4959 and 1A01.fsa_assembly.RAST.CDS.4779 and 1A01.fsa_assembly.RAST.CDS.2097 and 1A01.fsa_assembly.RAST.CDS.3892 and 1A01.fsa_assembly.RAST.CDS.3920 and 1A01.fsa_assembly.RAST.CDS.4766 and 1A01.fsa_assembly.RAST.CDS.340 and 1A01.fsa_assembly.RAST.CDS.709 and (1A01.fsa_assembly.RAST.CDS.2432 or 1A01.fsa_assembly.RAST.CDS.1524) and 1A01.fsa_assembly.RAST.CDS.2423 and 1A01.fsa_assembly.RAST.CDS.4620 and 1A01.fsa_assembly.RAST.CDS.2418 and 1A01.fsa_assembly.RAST.CDS.1314 and 1A01.fsa_assembly.RAST.CDS.2416 and 1A01.fsa_assembly.RAST.CDS.2417 and 1A01.fsa_assembly.RAST.CDS.2406 and 1A01.fsa_assembly.RAST.CDS.1295 and 1A01.fsa_assembly.RAST.CDS.2509 and 1A01.fsa_assembly.RAST.CDS.2427 and 1A01.fsa_assembly.RAST.CDS.2437 and 1A01.fsa_assembly.RAST.CDS.1371 and 1A01.fsa_assembly.RAST.CDS.2412 and 1A01.fsa_assembly.RAST.CDS.4074 and 1A01.fsa_assembly.RAST.CDS.1387 and 1A01.fsa_assembly.RAST.CDS.4199 and (1A01.fsa_assembly.RAST.CDS.1181 or 1A01.fsa_assembly.RAST.CDS.2379) and 1A01.fsa_assembly.RAST.CDS.4996 and 1A01.fsa_assembly.RAST.CDS.4724 and 1A01.fsa_assembly.RAST.CDS.4930 and 1A01.fsa_assembly.RAST.CDS.2429 and 1A01.fsa_assembly.RAST.CDS.2419 and 1A01.fsa_assembly.RAST.CDS.3584 and 1A01.fsa_assembly.RAST.CDS.2428 and 1A01.fsa_assembly.RAST.CDS.2280 and 1A01.fsa_assembly.RAST.CDS.2414 and 1A01.fsa_assembly.RAST.CDS.4929 and 1A01.fsa_assembly.RAST.CDS.1779 and 1A01.fsa_assembly.RAST.CDS.2410 and 1A01.fsa_assembly.RAST.CDS.1790) or 1A01.fsa_assembly.RAST.CDS.1554 or 1A01.fsa_assembly.RAST.CDS.244 or 1A01.fsa_assembly.RAST.CDS.2279 or 1A01.fsa_assembly.RAST.CDS.2282

4. RNA transcription
   -> RNA transcription  (cytoplasm)
   Genes: 1A01.fsa_assembly.RAST.CDS.4765 and 1A01.fsa_assembly.RAST.CDS.2436 and 1A01.fsa_assembly.RAST.CDS.1383 and (1A01.fsa_assembly.RAST.CDS.2283 or 1A01.fsa_assembly.RAST.CDS.2284) and 1A01.fsa_assembly.RAST.CDS.4962 and 1A01.fsa_assembly.RAST.CDS.1268 and (1A01.fsa_assembly.RAST.CDS.2283 or 1A01.fsa_assembly.RAST.CDS.2284) and 1A01.fsa_assembly.RAST.CDS.1682

Boundary reactions, cytoplasm, leaves the system: 5-deoxyribose; Hydroquinone; KDO(2)-lipid IV(A) with laurate.

Boundary reactions, cytoplasm, both ways: 4,5-dihydroxy-2,3-pentanedione; Produced biomass.

Boundary reactions, extracellular, both ways: 2-Hydroxyphenylacetate; 4-hydroxybenzoate; Acetate; Acetaldehyde; N-acetyl-D-galactosamine; N-acetyl-D-glucosamine; Adenosine; Adenosylcobalamin; D-alanine; L-alanine; D-Alanyl-D-alanine; L-alanyl-L-aspartate; L-alanyl-L-glutamine; L-alanyl-L-glutamate; L-alanylglycine; L-alanyl-L-histidine; L-alanyl-L-leucine; L-alanyl-L-threonine; Alginic acid, polymer of (LGulA)3 (ManA)3; Arbutin; L-arginine; L-aspartate; Biotin; calcium(2+); Cob(I)alamin; Cadmium; cellobiose; L-cysteinylglycine; Chitin; Choline; N,N-diacetylchitobiose; Citrate; Chloride; Carbon dioxide; Co2+; cytosine; Cu2+; Cytidine; 2-deoxyadenosine; Deoxycytidine; Deoxyguanosine; Deoxyinosine; Deoxyuridine; Ethanol; Fe2+; Fe3+; Ferrichrome; Formate; D-Fructose; L-Fucose 1-phosphate; Fumarate; D-Glucose 6-phosphate; D-Galactose; D-Galactosamine; galactitol; D-Galacturonate; D-Glucosamine; glycolaldehyde; D-glucose; D-gluconate; D-glucuronate; L-glutamine; L-glutamate; Glycine; Glycyl-L-asparagine; Glycyl-L-aspartate; glycine betaine; Glycerol; Glycerol 3-phosphate; Gly-Cys; Glycyl-L-glutamine; Glycyl-L-glutamate; Glycylleucine; Glycyl-L-methionine; Glycylphenylalanine; Glycylproline; Glycyl-L-tyrosine; L-Guluronic acid; proton; Water; Hexadecanoate (n-C16:0); Hg2+; L-histidine; L-isoleucine; Indole; Inosine; potassium; D-lactate; L-lactate; Lactose; L-lysine; L-malate; Maltose; Maltohexaose; maltotriose; D-Mannose; D-Mannose 6-phosphate; D-Mannuronic acid; mannotriose (beta-1,4); Melibiose; methanol; D-Methionine; L-methionine; L-methionyl-L-alanine; L-methionine-R-sulfoxide; L-Methionine Sulfoxide; magnesium; Mn2+; D-Mannitol; Sodium; Nicotinate; Ammonium; nickel; NMN; O2; Oxaloacetate; octadecanoate (n-C18:0); Ornithine; oxalate(2-); Lead; pectins; L-phenylalanine; Protoheme; hydrogenphosphate; (R)-Pantothenate; Diphosphate; Phenylpropanoate; L-proline; Putrescine; Pyruvate; D-ribose; Riboflavin; Salicin; D-glucitol; L-serine; Siroheme; sulfate; Spermidine; Succinate; Sucrose; Thiamin; Thymidine; Trehalose; L-tryptophan; tetradecanoate (n-C14:0); L-tyrosine; uracil; Urea; Uridine; L-valine.

Boundary reactions, extracellular, both ways: Xanthine; Zinc.

Genes: 1A01.fsa_assembly.RAST.CDS.1698, 1A01.fsa_assembly.RAST.CDS.4770, 1A01.fsa_assembly.RAST.CDS.4773, 1A01.fsa_assembly.RAST.CDS.5036, 1A01.fsa_assembly.RAST.CDS.2022, 1A01.fsa_assembly.RAST.CDS.2347, 1A01.fsa_assembly.RAST.CDS.1552, 1A01.fsa_assembly.RAST.CDS.4197, 1A01.fsa_assembly.RAST.CDS.4771, 1A01.fsa_assembly.RAST.CDS.1903, 1A01.fsa_assembly.RAST.CDS.1800, 1A01.fsa_assembly.RAST.CDS.1397, 1A01.fsa_assembly.RAST.CDS.2510, 1A01.fsa_assembly.RAST.CDS.4961, 1A01.fsa_assembly.RAST.CDS.1563, 1A01.fsa_assembly.RAST.CDS.2139, 1A01.fsa_assembly.RAST.CDS.2003, 1A01.fsa_assembly.RAST.CDS.2420, 1A01.fsa_assembly.RAST.CDS.1537, 1A01.fsa_assembly.RAST.CDS.1925, 1A01.fsa_assembly.RAST.CDS.4844, 1A01.fsa_assembly.RAST.CDS.2426, 1A01.fsa_assembly.RAST.CDS.2421, 1A01.fsa_assembly.RAST.CDS.2413, 1A01.fsa_assembly.RAST.CDS.4841, 1A01.fsa_assembly.RAST.CDS.710, 1A01.fsa_assembly.RAST.CDS.4997, 1A01.fsa_assembly.RAST.CDS.2407, 1A01.fsa_assembly.RAST.CDS.2422, 1A01.fsa_assembly.RAST.CDS.4778, 1A01.fsa_assembly.RAST.CDS.2433, 1A01.fsa_assembly.RAST.CDS.4858, 1A01.fsa_assembly.RAST.CDS.1656, 1A01.fsa_assembly.RAST.CDS.2434, 1A01.fsa_assembly.RAST.CDS.2415, 1A01.fsa_assembly.RAST.CDS.1311, 1A01.fsa_assembly.RAST.CDS.2348, 1A01.fsa_assembly.RAST.CDS.1523, 1A01.fsa_assembly.RAST.CDS.2425, 1A01.fsa_assembly.RAST.CDS.2424, 1A01.fsa_assembly.RAST.CDS.2281, 1A01.fsa_assembly.RAST.CDS.2430, 1A01.fsa_assembly.RAST.CDS.2100, 1A01.fsa_assembly.RAST.CDS.2435, 1A01.fsa_assembly.RAST.CDS.2411, 1A01.fsa_assembly.RAST.CDS.341, 1A01.fsa_assembly.RAST.CDS.4621, 1A01.fsa_assembly.RAST.CDS.2099, 1A01.fsa_assembly.RAST.CDS.4622, 1A01.fsa_assembly.RAST.CDS.293, 1A01.fsa_assembly.RAST.CDS.4959, 1A01.fsa_assembly.RAST.CDS.4779, 1A01.fsa_assembly.RAST.CDS.2097, 1A01.fsa_assembly.RAST.CDS.3892, 1A01.fsa_assembly.RAST.CDS.3920, 1A01.fsa_assembly.RAST.CDS.4766, 1A01.fsa_assembly.RAST.CDS.340, 1A01.fsa_assembly.RAST.CDS.709, 1A01.fsa_assembly.RAST.CDS.2432, 1A01.fsa_assembly.RAST.CDS.1524, 1A01.fsa_assembly.RAST.CDS.2423, 1A01.fsa_assembly.RAST.CDS.4620, 1A01.fsa_assembly.RAST.CDS.2418, 1A01.fsa_assembly.RAST.CDS.1314, 1A01.fsa_assembly.RAST.CDS.2416, 1A01.fsa_assembly.RAST.CDS.2417, 1A01.fsa_assembly.RAST.CDS.2406, 1A01.fsa_assembly.RAST.CDS.1295, 1A01.fsa_assembly.RAST.CDS.2509, 1A01.fsa_assembly.RAST.CDS.2427, 1A01.fsa_assembly.RAST.CDS.2437, 1A01.fsa_assembly.RAST.CDS.1371, 1A01.fsa_assembly.RAST.CDS.2412, 1A01.fsa_assembly.RAST.CDS.4074, 1A01.fsa_assembly.RAST.CDS.1387, 1A01.fsa_assembly.RAST.CDS.4199, 1A01.fsa_assembly.RAST.CDS.1181, 1A01.fsa_assembly.RAST.CDS.2379, 1A01.fsa_assembly.RAST.CDS.4996, 1A01.fsa_assembly.RAST.CDS.4724, 1A01.fsa_assembly.RAST.CDS.4930, 1A01.fsa_assembly.RAST.CDS.2429, 1A01.fsa_assembly.RAST.CDS.2419, 1A01.fsa_assembly.RAST.CDS.3584, 1A01.fsa_assembly.RAST.CDS.2428, 1A01.fsa_assembly.RAST.CDS.2280, 1A01.fsa_assembly.RAST.CDS.2414, 1A01.fsa_assembly.RAST.CDS.4929, 1A01.fsa_assembly.RAST.CDS.1779, 1A01.fsa_assembly.RAST.CDS.2410, 1A01.fsa_assembly.RAST.CDS.1790, 1A01.fsa_assembly.RAST.CDS.1554, 1A01.fsa_assembly.RAST.CDS.244, 1A01.fsa_assembly.RAST.CDS.2279, 1A01.fsa_assembly.RAST.CDS.2282, 1A01.fsa_assembly.RAST.CDS.4765, 1A01.fsa_assembly.RAST.CDS.2436, 1A01.fsa_assembly.RAST.CDS.1383, 1A01.fsa_assembly.RAST.CDS.2283, 1A01.fsa_assembly.RAST.CDS.2284, 1A01.fsa_assembly.RAST.CDS.4962, 1A01.fsa_assembly.RAST.CDS.1268, 1A01.fsa_assembly.RAST.CDS.1682